One subsystem of 226185.9 (emmamglass/PATHGENN), a genome-scale metabolic model of Enterococcus faecalis V583: 3 reactions and 3 genes.
The model file names no subsystems; reactions are grouped by the subsystem or pathway that their identifiers have in BiGG, VMH, KEGG or MetaCyc, so a group may be only a fragment of its pathway.
The model names genes by KEGG entries, such as efa:EF0656. These are probably homologs, not this organism's own genes.

reaction | equation | compartment | EC | gene rule | PMID
4-Methylcatechol:oxygen 2,3-oxidoreductase(decyclizing) | 4-Methylcatechol + O2 -> 2-Hydroxy-5-methyl-cis,cis-muconic semialdehyde + H+ | cytosol | 1.13.11.2 | efa:EF0656 or efq:DR75_1299 | -
3-Methylcatechol:oxygen 2,3-oxidoreductase(decyclizing) | 3-Methylcatechol + O2 -> 2-Hydroxy-6-oxo-hept-2,4-dienoate + H+ | cytosol | 1.13.11.2 | efa:EF0656 or efq:DR75_1299 | -
2-Hydroxy-5-Methyl-Cis,Cis-Muconate 2-Oxo-5-Methyl-Cis-Muconate Isomerase | 2-Hydroxy-5-methyl-cis,cis-muconate <-> 2-Oxo-5-methyl-cis-muconate | cytosol | 5.3.2.- | efa:EF2859 | -

Subsystem: Xylene degradation